Ectocarpus_Saccharina_orthofinder (natJimenez/eukaryo_methods): gibberellin biosynthesis I (non C-3, non C-13 hydroxylation)
Organism: an organism or community that the file does not name
3 reactions and 3 genes.

1. (gibberellin-44),2-oxoglutarate:oxygen oxidoreductase (RXN1F-162)
   gibberellin A12 + 2-oxoglutarate + oxygen → succinate + CO2 + gibberellin A15 (open lactone form)  (cytosol)
   Genes: (CBJ26611.1 and CBJ26610.1) or (CBN78512.1)

2. (gibberellin-44),2-oxoglutarate:oxygen oxidoreductase (RXN1F-163)
   2-oxoglutarate + gibberellin A15 (open lactone form) + oxygen → gibberellin A24 + succinate + H2O + CO2  (cytosol)
   Genes: (CBN78512.1) or (CBJ26611.1 and CBJ26610.1)

3. (gibberellin-20),2-oxoglutarate:oxygen oxidoreductase (RXN1F-165)
   2-oxoglutarate + gibberellin A9 + oxygen → gibberellin A4 + succinate + CO2  (cytosol)
   Genes: (CBJ26611.1 and CBJ26610.1) or (CBN78512.1)

Genes: CBJ26611.1, CBJ26610.1, CBN78512.1